One subsystem of SRR9222392.asm1 (Gibbons-Lab/2021_microbiome_course_data), a genome-scale metabolic model of an organism or community that the file does not name: 7 reactions and 8 genes.
The model file names no subsystems; reactions are grouped by the subsystem or pathway that their identifiers have in BiGG, VMH, KEGG or MetaCyc, so a group may be only a fragment of its pathway.

1. Galactose-6-phosphate isomerase
   D-Galactose 6-phosphate <-> D-Tagatose 6-phosphate  (cytosol)
   Genes: k79_816_63

2. CT6PT
   CTP + D-Tagatose 6-phosphate -> CDP + H+ + D-Tagatose 1,6-biphosphate  (cytosol)
   Genes: k79_719_83

3. IT6PT
   ITP + D-Tagatose 6-phosphate -> H+ + IDP + D-Tagatose 1,6-biphosphate  (cytosol)
   Genes: k79_816_41 or k79_868_31

4. UT6PT
   D-Tagatose 6-phosphate + UTP -> H+ + D-Tagatose 1,6-biphosphate + UDP  (cytosol)
   Genes: k79_719_83

5. Aldose 1-epimerase (galactose), EC 5.1.3.3
   Beta D-Galactose -> D-Galactose  (cytosol)
   Genes: k79_339_52 or k79_862_8

6. Galactose 1 phosphate uridylyltransferase, EC 2.7.7.10, 2.7.7.64
   Alpha-D-Galactose 1-phosphate + H+ + UTP <-> Diphosphate + UDPgalactose  (cytosol)
   Genes: k79_339_49

7. Raffinose galactohydrolase, EC 3.2.1.22
   H2O + Raffinose -> D-Galactose + Sucrose  (cytosol)
   Genes: k79_699_65

Subsystem: Galactose metabolism